Galactose metabolism in Bacillus thuringiensis serovar thuringiensis str. IS5056
Subsystem of Path2Models BMID000000142740, a genome-scale metabolic model of Bacillus thuringiensis serovar thuringiensis str. IS5056. It holds 12 reactions and 13 genes.
The model assigns no subsystems; reactions are grouped by the KEGG pathway of their KEGG reaction, so a group may be only a fragment of its pathway. Arrows are two-way because the pipeline did not curate directions.

1. alpha-D-Glucose 1-phosphate 1,6-phosphomutase, EC 5.4.2.10, 5.4.2.2, 5.4.2.5, 5.4.2.6, 5.4.2.8
   alpha-D-glucose 6-phosphate(2-) <-> alpha-D-glucose 1-phosphate(2-)  (intracellular)
   Genes: H175_ch5005

2. UTP:alpha-D-glucose-1-phosphate uridylyltransferase, EC 2.7.7.9
   H(+) + diphosphate(3-) + UDP-D-glucose(2-) <-> H(+) + UTP (3-) + alpha-D-glucose 1-phosphate(2-)  (intracellular)
   Genes: H175_328p209 or H175_ch5004 or H175_ch5402

3. UTP:D-Tagatose 6-phosphate 1-phosphotransferase, EC 2.7.1.11
   2 H(+) + D-tagatose 1,6-bisphosphate + UDP <-> UTP (3-) + D-tagatofuranose 6-phosphate(2-)  (intracellular)
   Genes: H175_ch4693

4. ATP:D-tagatose-6-phosphate 1-phosphotransferase, EC 2.7.1.11, 2.7.1.144, 2.7.1.145, 2.7.1.56
   H(+) + D-tagatose 1,6-bisphosphate + ADP <-> ATP + D-tagatofuranose 6-phosphate(2-)  (intracellular)
   Genes: H175_ch4693

5. CTP:D-Tagatose 6-phosphate 1-phosphotransferase, EC 2.7.1.11
   2 H(+) + D-tagatose 1,6-bisphosphate + CDP <-> CTP(3-) + D-tagatofuranose 6-phosphate(2-)  (intracellular)
   Genes: H175_ch4693

6. ITP:D-Tagatose 6-phosphate 1-phosphotransferase, EC 2.7.1.11
   2 H(+) + D-tagatose 1,6-bisphosphate + IDP <-> ITP(3-) + D-tagatofuranose 6-phosphate(2-)  (intracellular)
   Genes: H175_ch4693

7. ATP:alpha-D-glucose 6-phosphotransferase, EC 2.7.1.1, 2.7.1.2
   H(+) + alpha-D-glucose 6-phosphate(2-) + ADP <-> ATP + alpha-D-glucose  (intracellular)
   Genes: H175_ch4350

8. alpha-D-Glucose 6-phosphate phosphohydrolase, EC 3.1.3.9
   H2O + alpha-D-glucose 6-phosphate(2-) <-> phosphate + alpha-D-glucose  (intracellular)
   Genes: H175_ch4350

9. Stachyose fructohydrolase, EC 3.2.1.26
   stachyose + H2O <-> beta-D-fructofuranose + manninotriose  (intracellular)
   Genes: H175_ch0736

10. sucrose glucohydrolase, EC 3.2.1.10, 3.2.1.20, 3.2.1.26, 3.2.1.48
   sucrose + H2O <-> beta-D-fructofuranose + D-glucopyranose  (intracellular)
   Genes: H175_ch0357 or H175_ch4086

11. Raffinose fructohydrolase, EC 3.2.1.26
   H2O + raffinose <-> melibiose + beta-D-fructofuranose  (intracellular)
   Genes: H175_ch0736

12. UDP-glucose 4-epimerase, EC 5.1.3.2
   UDP-D-glucose(2-) <-> UDP-alpha-D-galactose  (intracellular)
   Genes: H175_ch0259 or H175_ch0431 or H175_ch5388 or H175_ch5584